One subsystem of AGORA2 Streptococcus mutans N66, a genome-scale metabolic model of Streptococcus mutans N66, version 2.01: 61 reactions and 34 genes.

- CMP + 2 proton + Plasmenylethanolamine ⇌ 1-Alkenyl-2-acylglycerol + CDP-ethanolamine(1-) in the cytosol. R07384, encoded by SMU76_RS02000 or WP_002262090.1.
- N-Acetyl-beta-D-mannosaminyl-1,4-N-acetyl-D- glucosaminyldiphosphoundecaprenol + 45 CDPglycerol ⇌ 45 CMP + 45 proton + Prenol-45n teichoic acid in the cytosol. CDP-glycerol polyglycerophosphate glycerophosphotransferase, no gene assigned.
- 45 D-alanine + 45 ATP + Prenol-45n teichoic acid → 45 AMP + 45 Water + 45 Diphosphate + Prenol-45n teichoic acid-alanine substituted in the cytosol. D-alanine-polyphosphoribitol ligase, encoded by SMU76_RS03000 and (dltC [WP_002262584.1] or SMU76_RS02995) and SMU76_RS02985 and SMU76_RS02990.
- Peptidoglycan polymer (n-1 subunits) + Prenol-45n teichoic acid-alanine substituted ⇌ glycerol teichoic acid (n=45), linked, D-ala substituted + Undecaprenyl phosphate in the cytosol. Teichoic acid D-alanine substituted export, no gene assigned.
- UDP-N-acetyl-alpha-D-glucosamine(2-) + Undecaprenyl phosphate → UMP + Undecaprenyl diphospho N-acetyl-glucosamine in the cytosol. UDP-N-acetylglucosamine:undecaprenylphosphate N-acetylglucosamine -1-phosphate transferase (EC 2.7.8.33), encoded by SMU76_RS04975.
- Water + 30 UDP-N-acetyl-D-galactosamine(2-) + 30 UDPglucose ⇌ minor teichoic acid (acetylgalactosamine glucose phosphate, n=30) + 30 UDP + 30 UMP in the cytosol. Minor teichoic acid synthesis (n=30), no gene assigned.
- UDP-N-acetylmuramoyl-L-alanyl-gamma-D-glutamyl-L-lysyl-D-alanyl-D-alanine + Undecaprenyl phosphate → Undecaprenyl-diphospho-N-acetylmuramoyl-L-alanyl-gamma-D-glutamyl-L-lysyl-D-alanyl-D-alanine + UMP in the cytosol. phospho-N-acetylmuramoyl-pentapeptide-transferase (gamma-glutamate) (EC 2.7.8.13), encoded by SMU76_RS02000 or WP_002262090.1.
- Undecaprenyl-diphospho-N-acetylmuramoyl-L-alanyl-gamma-D-glutamyl-L-lysyl-D-alanyl-D-alanine + UDP-N-acetyl-alpha-D-glucosamine(2-) → proton + Undecaprenyl-diphospho-N-acetylmuramoyl-(N-acetylglucosamine)-L-alanyl-gamma-D-glutamyl-L-lysyl-D-alanyl-D-alanine + UDP in the cytosol. UDP-N-acetylglucosamine-N-acetylmuramyl-(pentapeptide)pyrophosphoryl-undecaprenol N-acetylglucosamine transferase (EC 2.4.1.227), encoded by WP_002266313.1 or SMU76_RS04655.
- ATP + Ammonium + Undecaprenyl-diphospho-N-acetylmuramoyl-(N-acetylglucosamine)-L-alanyl-gamma-D-glutamyl-L-lysyl-D-alanyl-D-alanine → ADP + proton + hydrogenphosphate + Undecaprenyl-diphospho-N-acetylmuramoyl-(N-acetylglucosamine)-L-alanyl-D-isoglutaminyl-L-lysyl-D-alanyl-D-alanine in the cytosol. glutamine synthetase (uaaGgla) (EC 6.3.1.2), encoded by SMU76_RS08710.
- Undecaprenyl phosphate + UDP-N-acetylmuramoyl-L-alanyl-D-glutamyl-meso-2,6-diaminopimeloyl-D-alanyl-D-alanine → Undecaprenyl-diphospho-N-acetylmuramoyl-L-alanyl-D-glutamyl-meso-2,6-diaminopimeloyl-D-alanyl-D-alanine + UMP in the cytosol. phospho-N-acetylmuramoyl-pentapeptide-transferase (meso-2,6-diaminopimelate) (EC 2.7.8.13), encoded by WP_002262090.1 or SMU76_RS02000.
- UDP-N-acetyl-alpha-D-glucosamine(2-) + Undecaprenyl-diphospho-N-acetylmuramoyl-L-alanyl-D-glutamyl-meso-2,6-diaminopimeloyl-D-alanyl-D-alanine → proton + Undecaprenyl-diphospho-N-acetylmuramoyl-(N-acetylglucosamine)-L-ala-D-glu-meso-2,6-diaminopimeloyl-D-ala-D-ala + UDP in the cytosol. UDP-N-acetylglucosamine-N-acetylmuramyl-(pentapeptide)pyrophosphoryl-undecaprenol N-acetylglucosamine transferase (EC 2.4.1.227), encoded by SMU76_RS04655 or WP_002266313.1.
- ATP + Ammonium + Undecaprenyl-diphospho-N-acetylmuramoyl-(N-acetylglucosamine)-L-ala-D-glu-meso-2,6-diaminopimeloyl-D-ala-D-ala → ADP + proton + hydrogenphosphate + Undecaprenyl-diphospho-N-acetylmuramoyl-(N-acetylglucosamine)-L-alanyl-D-glutaminyl-meso-2,6-diaminopimeloyl-D-alanyl-D-alanine in the cytosol. glutamine synthetase (uaagmda) (EC 6.3.1.2), encoded by SMU76_RS08710.
- Peptidoglycan polymer (n-1 subunits) + proton + Undecaprenyl-diphospho-N-acetylmuramoyl-(N-acetylglucosamine)-L-ala-D-glu-meso-2,6-diaminopimeloyl-D-ala-D-ala → Peptidoglycan polymer (n subunits) + Carbon dioxide + Undecaprenyl diphosphate in the cytosol. Peptidoglycan subunit synthesis, encoded by SMU76_RS03685 or SMU76_RS02495 or SMU76_RS03940.
- Water + Undecaprenyl diphosphate → proton + hydrogenphosphate + Undecaprenyl phosphate in the cytosol. undecaprenyl-diphosphatase (EC 3.6.1.27), encoded by WP_002262750.1 or SMU76_RS04985.
- Peptidoglycan polymer (n-1 subunits) + Prenol-45n teichoic acid-glucose substituted ⇌ glycerol teichoic acid (n=45), linked, glucose substituted + Undecaprenyl phosphate in the cytosol. Teichoic acid glucose substituted export, no gene assigned.
- Peptidoglycan polymer (n-1 subunits) + Prenol-45n teichoic acid ⇌ glycerol teichoic acid (n=45), linked, unsubstituted + Undecaprenyl phosphate in the cytosol. Teichoic acid unsubstituted export, no gene assigned.
- Prenol-45n teichoic acid + 45 UDPglucose ⇌ 45 proton + Prenol-45n teichoic acid-glucose substituted + 45 UDP in the cytosol. Polyglycerol-phosphate alpha-glucosyltransferase, no gene assigned.
- Ethanolamine → Acetaldehyde + Ammonium in the cytosol. Ethanolamine ammonia-lyase (EC 4.3.1.7), encoded by SMU76_RS02585 or WP_002263398.1.
- Acetyl-CoA + D-Glucosamine 1-phosphate → N-Acetyl-D-glucosamine 1-phosphate + Coenzyme A + proton in the cytosol. glucosamine-1-phosphate N-acetyltransferase (EC 2.3.1.157), encoded by 857124.3.1574_5_4.peg.
- ATP + Ammonium + Undecaprenyl-diphospho-N-acetylmuramoyl-(N-acetylglucosamine)-L-alanyl-D-glutamyl-L-lysyl-D-alanyl-D-alanine → ADP + proton + hydrogenphosphate + Undecaprenyl-diphospho-N-acetylmuramoyl-(N-acetylglucosamine)-L-alanyl-D-glutaminyl-L-lysyl-D-alanyl-D-alanine in the cytosol. glutamine synthetase (uaaAgld) (EC 6.3.1.2), encoded by SMU76_RS08710.
- Glycerol 3-phosphate + fa6coa,Iso-C16:0 CoA Isohexadecanoyl-CoA ⇌ 1-hexadecanoyl-sn-glycerol 3-phosphate + Coenzyme A in the cytosol. Hexadecanoyl(palmitoyl)-glycerol-3-phosphate O-acyltransferase, encoded by WP_002263268.1 or (SMU76_RS01310 and SMU76_RS05470).
- 1,2-Diisoheptadecanoyl-sn-glycerol + UDPglucose ⇌ proton + Monoglucosyl-1,2 diisoheptadecanoylglycerol + UDP in the cytosol. isoheptadecanoyl-UDP-glucosyltransferase (monoglucosyl), no gene assigned.
- Monoglucosyl-1,2 diisoheptadecanoylglycerol + UDPglucose ⇌ Diglucosyl-1,2 diisoheptadecanoylglycerol + proton + UDP in the cytosol. isoheptadecanoyl-UDP-glucosyltransferase (diglucosyl), no gene assigned.
- 24 CDPglycerol + Diglucosyl-1,2 diisoheptadecanoylglycerol ⇌ 24 CMP + 24 proton + Isoheptadecanoyllipoteichoic acid (n=24), linked, unsubstituted in the cytosol. isoheptadecanoyl-lipoteichoic acid synthesis (n=24), linked, unsubstituted (EC 2.7.8.12), no gene assigned.
- Isoheptadecanoyllipoteichoic acid (n=24), linked, unsubstituted + 24 UDPglucose ⇌ 24 proton + Isoheptadecanoyllipoteichoic acid (n=24), linked, glucose substituted + 24 UDP in the cytosol. Isoheptadecanoyl-lipoteichoic acid synthesis n=24 linked glucose substituted, no gene assigned.
- 24 D-alanine + 24 ATP + Isoheptadecanoyllipoteichoic acid (n=24), linked, unsubstituted → 24 AMP + 24 Water + Isoheptadecanoyllipoteichoic acid (n=24), linked, D-alanine substituted + 24 Diphosphate in the cytosol. Isoheptadecanoyl-lipoteichoic acid synthesis n=24 unlinked D-alanine substituted, encoded by SMU76_RS03000.
- Isoheptadecanoyllipoteichoic acid (n=24), linked, unsubstituted + 24 UDP-N-acetyl-alpha-D-glucosamine(2-) ⇌ 24 proton + Isoheptadecanoyllipoteichoic acid (n=24), linked, N-acetyl-D-glucosamine + 24 UDP in the cytosol. isoheptadecanoyl-lipoteichoic acid synthesis (n=24), linked, N-acetylglucosamine substituted (EC 2.7.8.-), encoded by SMU76_RS04975.
- D-Glucosamine 1-phosphate ⇌ D-Glucosamine 6-phosphate in the cytosol. phosphoglucosamine mutase (EC 5.4.2.10), encoded by 857124.3.904_3.peg.
- Glycerol 3-phosphate + Stearoyl-CoA (n-C18:0CoA) → 1-octadecanoyl-sn-glycerol 3-phosphate + Coenzyme A in the cytosol. Stearoyl-glycerol-3-phosphate O-acyltransferase, encoded by WP_002263268.1 or (SMU76_RS01310 and SMU76_RS05470).
- 1,2-Diacyl-sn-glycerol (dioctadecanoyl, n-C18:0) + UDPglucose → proton + Monoglucosyl-1,2 distearoylglycerol + UDP in the cytosol. Stearoyl-UDP-glucosyltransferase monoglucosyl, no gene assigned.
- Monoglucosyl-1,2 distearoylglycerol + UDPglucose → Diglucosyl-1,2 distearoylglycerol + proton + UDP in the cytosol. Stearoyl-UDP-glucosyltransferase diglucosyl, no gene assigned.
- 24 CDPglycerol + Diglucosyl-1,2 distearoylglycerol ⇌ 24 CMP + 24 proton + Stearoyllipoteichoic acid (n=24), linked, unsubstituted in the cytosol. stearoyl-lipoteichoic acid synthesis (n=24), linked, unsubstituted (EC 2.7.8.12), no gene assigned.
- Stearoyllipoteichoic acid (n=24), linked, unsubstituted + 24 UDPglucose ⇌ 24 proton + Stearoyllipoteichoic acid (n=24), linked, glucose substituted + 24 UDP in the cytosol. Stearoyl-lipoteichoic acsd synthesis n=24 linked glucose substituted, no gene assigned.
- 24 D-alanine + 24 ATP + Stearoyllipoteichoic acid (n=24), linked, unsubstituted → 24 AMP + 24 Water + 24 Diphosphate + Stearoyllipoteichoic acid (n=24), linked, D-alanine substituted in the cytosol. Stearoyl-lipoteichoic acid synthesis n=24 unlinked D-alanine substituted, encoded by SMU76_RS03000.
- Stearoyllipoteichoic acid (n=24), linked, unsubstituted + 24 UDP-N-acetyl-alpha-D-glucosamine(2-) ⇌ 24 proton + Stearoyllipoteichoic acid (n=24), linked, N-acetyl-D-glucosamine + 24 UDP in the cytosol. stearoyl-lipoteichoic acid synthesis (n=24), linked, N-acetylglucosamine substituted (EC 2.7.8.-), encoded by SMU76_RS04975.
- Glycerol 3-phosphate + Tetradecanoyl-CoA (n-C14:0CoA) ⇌ 1-tetradecanoyl-sn-glycerol 3-phosphate + Coenzyme A in the cytosol. Tetradecanoyl-CoA(myristoyl)-glycerol-3-phosphate O-acyltransferase, encoded by WP_002263268.1 or (SMU76_RS01310 and SMU76_RS05470).
- dTDP-4-dehydro-6-deoxy-alpha-D-glucose(2-) → dTDP-4-dehydro-6-deoxy-L-mannose(2-) in the cytosol. DTDP-4-Dehydrorhamnose 3, 5-Epimerase (EC 5.1.3.13), encoded by SMU76_RS05220 or WP_002263085.1.
- 24 CDPglycerol + Diglucosyl-1,2 dianteisoheptadecanoylglycerol ⇌ Anteisoheptadecanoyllipoteichoic acid (n=24), linked, unsubstituted + 24 CMP + 24 proton in the cytosol. anteisoheptadecanoyl-lipoteichoic acid synthesis (n=24), linked, unsubstituted (EC 2.7.8.12), no gene assigned.
- Anteisoheptadecanoyllipoteichoic acid (n=24), linked, unsubstituted + 24 UDPglucose ⇌ Anteisoheptadecanoyllipoteichoic acid (n=24), linked, glucose substituted + 24 proton + 24 UDP in the cytosol. Anteisoheptadecanoyl-lipoteichoic acid synthesis n=24 linked glucose substituted, no gene assigned.
- Anteisoheptadecanoyllipoteichoic acid (n=24), linked, unsubstituted + 24 D-alanine + 24 ATP → Anteisoheptadecanoyllipoteichoic acid (n=24), linked, D-alanine substituted + 24 AMP + 24 Water + 24 Diphosphate in the cytosol. Anteisoheptadecanoyl-lipoteichoic acid synthesis n=24 unlinked D-alanine substituted, encoded by SMU76_RS03000.
- Anteisoheptadecanoyllipoteichoic acid (n=24), linked, unsubstituted + 24 UDP-N-acetyl-alpha-D-glucosamine(2-) ⇌ Anteisoheptadecanoyllipoteichoic acid (n=24), linked, N-acetyl-D-glucosamine + 24 proton + 24 UDP in the cytosol. anteisoheptadecanoyl-lipoteichoic acid synthesis (n=24), linked, N-acetylglucosamine substituted (EC 2.7.8.-), encoded by SMU76_RS04975.
- 24 D-alanine + 24 ATP + Myristoyllipoteichoic acid (n=24), linked, unsubstituted → 24 AMP + 24 Water + Myristoyllipoteichoic acid (n=24), linked, D-alanine substituted + 24 Diphosphate in the cytosol. Myristoyl-lipoteichoic acid synthesis n=24 unlinked D-alanine substituted, encoded by SMU76_RS03000.
- 24 D-alanine + 24 ATP + Palmitoyllipoteichoic acid (n=24), linked, unsubstituted → 24 AMP + 24 Water + Palmitoyllipoteichoic acid (n=24), linked, D-alanine substituted + 24 Diphosphate in the cytosol. Palmitoyl-lipoteichoic acid synthesis n=24 unlinked D-alanine substituted, encoded by SMU76_RS03000.
- Anteisopentadecanoyllipoteichoic acid (n=24), linked, unsubstituted + 24 D-alanine + 24 ATP → Anteisopentadecanoyllipoteichoic acid (n=24), linked, D-alanine substituted + 24 AMP + 24 Water + 24 Diphosphate in the cytosol. Anteisopentadecanoyl-lipoteichoic acid synthesis n=24 unlinked D-alanine substituted, encoded by SMU76_RS03000.
- 24 D-alanine + 24 ATP + Isotetradecanoyllipoteichoic acid (n=24), linked, unsubstituted → 24 AMP + 24 Water + Isotetradecanoyllipoteichoic acid (n=24), linked, D-alanine substituted + 24 Diphosphate in the cytosol. Isotetradecanoyl-lipoteichoic acid synthesis n=24 unlinked D-alanine substituted, encoded by SMU76_RS03000.
- 24 D-alanine + 24 ATP + Isopentadecanoyllipoteichoic acid (n=24), linked, unsubstituted → 24 AMP + 24 Water + Isopentadecanoyllipoteichoic acid (n=24), linked, D-alanine substituted + 24 Diphosphate in the cytosol. Isopentadecanoyl-lipoteichoic acid synthesis n=24 unlinked D-alanine substituted, encoded by SMU76_RS03000.
- 24 D-alanine + 24 ATP + Isohexadecanoyllipoteichoic acid (n=24), linked, unsubstituted → 24 AMP + 24 Water + Isohexadecanoyllipoteichoic acid (n=24), linked, D-alanine substituted + 24 Diphosphate in the cytosol. Isohexadecanoyl-lipoteichoic acid synthesis n=24 unlinked D-alanine substituted, encoded by SMU76_RS03000.
- Myristoyllipoteichoic acid (n=24), linked, unsubstituted + 24 UDP-N-acetyl-alpha-D-glucosamine(2-) ⇌ 24 proton + Myristoyllipoteichoic acid (n=24), linked, N-acetyl-D-glucosamine + 24 UDP in the cytosol. myristoyl-lipoteichoic acid synthesis (n=24), linked, N-acetylglucosamine substituted (EC 2.7.8.-), encoded by SMU76_RS04975.
- Palmitoyllipoteichoic acid (n=24), linked, unsubstituted + 24 UDP-N-acetyl-alpha-D-glucosamine(2-) ⇌ 24 proton + Palmitoyllipoteichoic acid (n=24), linked, N-acetyl-D-glucosamine + 24 UDP in the cytosol. palmitoyl-lipoteichoic acid synthesis (n=24), linked, N-acetylglucosamine substituted (EC 2.7.8.-), encoded by SMU76_RS04975.
- Anteisopentadecanoyllipoteichoic acid (n=24), linked, unsubstituted + 24 UDP-N-acetyl-alpha-D-glucosamine(2-) ⇌ Anteisopentadecanoyllipoteichoic acid (n=24), linked, N-acetyl-D-glucosamine + 24 proton + 24 UDP in the cytosol. anteisopentadecanoyl-lipoteichoic acid synthesis (n=24), linked, N-acetylglucosamine substituted (EC 2.7.8.-), encoded by SMU76_RS04975.
- Isotetradecanoyllipoteichoic acid (n=24), linked, unsubstituted + 24 UDP-N-acetyl-alpha-D-glucosamine(2-) ⇌ 24 proton + Isotetradecanoyllipoteichoic acid (n=24), linked, N-acetyl-D-glucosamine + 24 UDP in the cytosol. isotetradecanoyl-lipoteichoic acid synthesis (n=24), linked, N-acetylglucosamine substituted (EC 2.7.8.-), encoded by SMU76_RS04975.
- Isopentadecanoyllipoteichoic acid (n=24), linked, unsubstituted + 24 UDP-N-acetyl-alpha-D-glucosamine(2-) ⇌ 24 proton + Isopentadecanoyllipoteichoic acid (n=24), linked, N-acetyl-D-glucosamine + 24 UDP in the cytosol. isopentadecanoyl-lipoteichoic acid synthesis (n=24), linked, N-acetylglucosamine substituted (EC 2.7.8.-), encoded by SMU76_RS04975.
- Isohexadecanoyllipoteichoic acid (n=24), linked, unsubstituted + 24 UDP-N-acetyl-alpha-D-glucosamine(2-) ⇌ 24 proton + Isohexadecanoyllipoteichoic acid (n=24), linked, N-acetyl-D-glucosamine + 24 UDP in the cytosol. isohexadecanoyl-lipoteichoic acid synthesis (n=24), linked, N-acetylglucosamine substituted (EC 2.7.8.-), encoded by SMU76_RS04975.
- proton + Nicotinamide adenine dinucleotide phosphate - reduced + UDP-N-acetyl-3-O-(1-carboxyvinyl)-D-glucosamine → Nicotinamide adenine dinucleotide phosphate + UDP-N-acetylmuramate in the cytosol. UDP-N-acetylenolpyruvoylglucosamine reductase (EC 1.1.1.158), encoded by WP_002279647.1 or SMU76_RS09535.
- L-alanine + ATP + UDP-N-acetylmuramate → ADP + proton + hydrogenphosphate + UDP-N-acetylmuramoyl-L-alanine in the cytosol. UDP-N-acetylmuramoyl-L-alanine synthetase (EC 6.3.2.8), encoded by SMU76_RS03345.
- ATP + D-Glutamate + UDP-N-acetylmuramoyl-L-alanine → ADP + proton + hydrogenphosphate + UDP-N-acetylmuramoyl-L-alanyl-D-glutamate in the cytosol. UDP-N-acetylmuramoyl-L-alanyl-D-glutamate synthetase (EC 6.3.2.9), encoded by SMU76_RS04650 or WP_002290059.1.
- ATP + L-lysine + UDP-N-acetylmuramoyl-L-alanyl-D-glutamate ⇌ ADP + proton + hydrogenphosphate + UDP-N-acetylmuramoyl-L-alanyl-alpha-D-glutamyl-L-lysine in the cytosol. UDP-N-acetylmuramoyl-L-alanyl-D-glutamate:L-lysine ligase, encoded by SMU76_RS08490 or WP_002268013.1.
- meso-2,6-Diaminoheptanedioate + ATP + UDP-N-acetylmuramoyl-L-alanyl-D-glutamate → ADP + proton + hydrogenphosphate + UDP-N-acetylmuramoyl-L-alanyl-D-gamma-glutamyl-meso-2,6-diaminopimelate in the cytosol. UDP-N-acetylmuramoyl-L-alanyl-D-glutamyl-meso-2,6-diaminopimelate synthetase (EC 6.3.2.13), no gene assigned.
- D-Alanyl-D-alanine + ATP + UDP-N-acetylmuramoyl-L-alanyl-D-gamma-glutamyl-meso-2,6-diaminopimelate → ADP + proton + hydrogenphosphate + UDP-N-acetylmuramoyl-L-alanyl-D-glutamyl-meso-2,6-diaminopimeloyl-D-alanyl-D-alanine in the cytosol. UDP-N-acetylmuramoyl-L-alanyl-D-glutamyl-meso-2,6-diaminopimeloyl-D-alanyl-D-alanine synthetase (EC 6.3.2.15), no gene assigned.
- Farnesyl diphosphate + 8 Isopentenyl diphosphate → 8 Diphosphate + Undecaprenyl diphosphate in the cytosol. Undecaprenyl diphosphate synthase (EC 2.5.1.31), encoded by SMU76_RS07930.
- 2-Octaprenyl-6-methoxy-1,4-benzoquinone + S-Adenosyl-L-methionine → 2-Octaprenyl-3-methyl-6-methoxy-1,4-benzoquinone + S-Adenosyl-L-homocysteine + proton in the cytosol. URFGTT (EC 2.1.1.-), encoded by 857124.3.2_13.peg.

Subsystem: Cell wall biosynthesis